One subsystem of iCN718 strain model 1400867.3, a genome-scale metabolic model of Acinetobacter baumannii strain 1400867.3: 9 reactions and 7 genes.

- 5,10-Methylenetetrahydrofolate + Nicotinamide adenine dinucleotide phosphate ⇌ 5,10-Methenyltetrahydrofolate + Nicotinamide adenine dinucleotide phosphate - reduced in the cytosol. Methylenetetrahydrofolate dehydrogenase (NADP) (EC 1.5.1.5), encoded by ABAYE0812.
- H2O + 5,10-Methenyltetrahydrofolate → 10-Formyltetrahydrofolate + H+ in the cytosol. Methenyltetrahydrofolate cyclohydrolase (EC 1.5.1.15, 3.5.4.9), encoded by ABAYE0812.
- H2O + 5,10-Methenyltetrahydrofolate ⇌ 10-Formyltetrahydrofolate in the cytosol. Methenyltetrahydrofolate cyclohydrolase (EC 1.5.1.15, 3.5.4.9), encoded by ABAYE0812.
- 10-Formyltetrahydrofolate + H2O → Formate + H+ + 5,6,7,8-Tetrahydrofolate in the cytosol. Formyltetrahydrofolate deformylase (EC 3.5.1.10), encoded by ABAYE3322.
- 7,8-Dihydrofolate + H+ + Nicotinamide adenine dinucleotide phosphate - reduced ⇌ Nicotinamide adenine dinucleotide phosphate + 5,6,7,8-Tetrahydrofolate in the cytosol. Dihydrofolate reductase (EC 1.5.1.3), encoded by ABAYE3315 or ABAYE3644.
- 2 H+ + 5,10-Methylenetetrahydrofolate + Nicotinamide adenine dinucleotide phosphate - reduced → 5-Methyltetrahydrofolate + Nicotinamide adenine dinucleotide phosphate in the cytosol. 5 10 methylenetetrahydrofolatereductase  NADPH (EC 1.5.1.20), encoded by ABAYE1141 or ABAYE1792.
- 2 H+ + 5,10-Methylenetetrahydrofolate + Nicotinamide adenine dinucleotide - reduced ⇌ 5-Methyltetrahydrofolate + Nicotinamide adenine dinucleotide in the cytosol. 5,10-methylenetetrahydrofolate reductase (NADH) (EC 1.5.1.20), encoded by ABAYE1141 or ABAYE1792.
- DUMP C9H11N2O8P + 5,10-Methylenetetrahydrofolate → 7,8-Dihydrofolate + DTMP C10H13N2O8P in the cytosol. Thymidylate synthase (EC 2.1.1.45), encoded by ABAYE3314.
- 7,8-Dihydrofolate + H+ + Nicotinamide adenine dinucleotide - reduced → Nicotinamide adenine dinucleotide + 5,6,7,8-Tetrahydrofolate in the cytosol. Dihydrofolate reductase (NAD+) (EC 1.5.1.3), encoded by ABAYE3315 or ABAYE3644.

Subsystem: One carbon pool by folate